# Cardiolipin Biosynthesis CL(i-16:0/i-16:0/a-17:0/i-17:0) (SMP0450105, PW467242)

Organism: Homo sapiens
Category: Metabolite Pathway / Metabolic

## Summary
Cardiolipin (CL) is an important component of the inner mitochondrial membrane where it constitutes about 20% of the total lipid composition. It is essential for the optimal function of numerous enzymes that are involved in mitochondrial energy metabolism (Wikipedia). Cardiolipin biosynthesis occurs mainly in the mitochondria, but there also exists an alternative synthesis route for CDP-diacylglycerol that takes place in the endoplasmic reticulum. This second route may supplement this pathway. All membrane-localized enzymes are coloured dark green in the image. First, dihydroxyacetone phosphate (or glycerone phosphate) from glycolysis is used by the cytosolic enzyme glycerol-3-phosphate dehydrogenase [NAD(+)] to synthesize sn-glycerol 3-phosphate. Second, the mitochondrial outer membrane enzyme glycerol-3-phosphate acyltransferase esterifies an acyl-group to the sn-1 position of sn-glycerol 3-phosphate to form 1-acyl-sn-glycerol 3-phosphate (lysophosphatidic acid or LPA). Third, the enzyme 1-acyl-sn-glycerol-3-phosphate acyltransferase converts LPA into phosphatidic acid (PA or 1,2-diacyl-sn-glycerol 3-phosphate) by esterifying an acyl-group to the sn-2 position of the glycerol backbone. PA is then transferred to the inner mitochondrial membrane to continue cardiolipin synthesis. Fourth, magnesium-dependent phosphatidate cytidylyltransferase catalyzes the conversion of PA into CDP-diacylglycerol. Fifth, CDP-diacylglycerol--glycerol-3-phosphate 3-phosphatidyltransferase synthesizes phosphatidylglycerophosphate (PGP). Sixth, phosphatidylglycerophosphatase and protein-tyrosine phosphatase dephosphorylates PGP to form phosphatidylglycerol (PG). Last, cardiolipin synthase catalyzes the synthesis of cardiolipin by transferring a phosphatidyl group from a second CDP-diacylglycerol to PG. It requires a divalent metal cation cofactor.

## Proteins
Glycerol-3-phosphate dehydrogenase [NAD(+)], cytoplasmic (GPD1, P21695); 1-Acyl-sn-glycerol-3-phosphate acyltransferase epsilon (AGPAT5, Q9NUQ2); Phosphatidate cytidylyltransferase 2 (CDS2, O95674); CDP-diacylglycerol--glycerol-3-phosphate 3-phosphatidyltransferase, mitochondrial (PGS1, Q32NB8); Phosphatidylglycerophosphatase and protein-tyrosine phosphatase 1 (PTPMT1, Q8WUK0); Cardiolipin synthase (CRLS1, Q9UJA2); Glycerol-3-phosphate acyltransferase

## Genes in the diagram
GPAM

## Metabolites
CDP-DG(a-17:0/i-17:0); CDP-DG(i-16:0/i-16:0); Coenzyme A; Cytidine monophosphate; Cytidine triphosphate; Dihydroxyacetone phosphate; Glycerol 3-phosphate; Hydrogen Ion; Isohexadecanoyl-CoA; NAD; NADH; PG(16:0/16:0); Phosphate; Pyrophosphate; Water

## Reactions among these elements
1. Dihydroxyacetone phosphate + NADH => Glycerol 3-phosphate + NAD; enzyme: Glycerol-3-phosphate dehydrogenase [NAD(+)], cytoplasmic (GPD1)

## References
PMID 16678169, PMID 21173190, PMID 22409430, PMID 16460752, PMID 24549054, PMID 7772607, PMID 14702039, PMID 17974005